One subsystem of Gut microbiome atlas model msp_0774, a genome-scale metabolic model of Prevotella sp. CAG:1058 (metagenomic species pangenome msp_0774): 19 reactions.
The model file names no subsystems; reactions are grouped by the subsystem or pathway that their identifiers have in BiGG, VMH, KEGG or MetaCyc, so a group may be only a fragment of its pathway.

1. S-Adenosyl-L-homocysteine homocysteinylribohydrolase, EC 3.2.2.9
   H2O + S-Adenosyl-homocysteine <=> Adenine + S-Ribosylhomocysteine  (cytosol)

2. Methylthioadenosine methylthioribohydrolase, EC 3.2.2.16, 3.2.2.9
   H2O + 5-Methylthioadenosine <=> Adenine + 5-Methylthio-D-ribose  (cytosol)

3. serine O-acetyltransferase, EC 2.3.1.30
   Acetyl-CoA + L-Serine => CoA + O-Acetyl-L-serine  (cytosol)

4. O3-Acetyl-L-serine acetate-lyase (adding hydrogen sulfide), EC 2.5.1.47, 2.5.1.65, 4.2.99.8
   H2S + O-Acetyl-L-serine => Acetate + H+ + L-Cysteine  (cytosol)

5. L-Cysteine L-homocysteine-lyase (deaminating), EC 4.1.99.1, 4.4.1.1, 4.4.1.8
   H2O + L-Cysteine => NH3 + Pyruvate + H2S  (cytosol)

6. L-Cystine Lysteine-lyase (deaminating), EC 4.4.1.1, 4.4.1.8
   H2O + L-Cystine <=> NH3 + Pyruvate + Thiocysteine  (cytosol)

7. O-Acetyl-L-homoserine acetate-lyase (adding methanethiol), EC 2.5.1.49, 4.2.99.8, 4.2.99.10
   H2S + O-Acetyl-L-homoserine => Acetate + H+ + Homocysteine  (cytosol)

8. 5-Methyltetrahydrofolate:L-homocysteine S-methyltransferase, EC 2.1.1.13, 2.1.1.14
   5-Methyltetrahydrofolate + Homocysteine => L-Methionine + Tetrahydrofolate  (cytosol)

9. ATP:L-methione S-adenosyltransferase, EC 2.5.1.6
   H2O + ATP + L-Methionine <=> Phosphate + PPi + S-Adenosyl-L-methionine  (cytosol)

10. L-Cysteine:2-oxoglutarate aminotransferase, EC 2.6.1.3, 2.6.1.1
   2-Oxoglutarate + L-Cysteine <=> L-Glutamate + Mercaptopyruvate  (cytosol)

11. L-Cysteate:2-oxoglutarate aminotransferase, EC 2.6.1.1
   2-Oxoglutarate + L-Cysteate <=> L-Glutamate + 3-Sulfopyruvate  (cytosol)

12. 3-Sulfino-L-alanine:2-oxoglutarate aminotransferase, EC 2.6.1.1
   L-Glutamate + 3-Sulfinopyruvate => 2-Oxoglutarate + 3-Sulfinoalanine  (cytosol)

13. 3-Mercaptolactate:NAD+ oxidoreductase, EC 1.1.1.27
   NADH + H+ + Mercaptopyruvate => NAD + 3-Mercaptolactate  (cytosol)

14. L-Serine hydro-lyase (deaminating), EC 4.3.1.17
   L-Serine <=> H2O + Dehydroalanine  (cytosol)

15. Acetyl-CoA:L-homoserine O-acetyltransferase, EC 2.3.1.31
   Acetyl-CoA + L-Homoserine => CoA + O-Acetyl-L-homoserine  (cytosol)

16. O-Acetyl-L-homoserine acetate-lyase (adding methanethiol), EC 2.5.1.49
   H2S2O3 + O-Acetyl-L-homoserine + trdrd => Acetate + Sulfite + Homocysteine + trdox  (cytosol)

17. Succinyl-CoA:L-homoserine O-succinyltransferase, EC 2.3.1.46
   Succinyl-CoA + L-Homoserine => CoA + O-Succinyl-L-homoserine  (cytosol)

18. D-Cysteine sulfide-lyase (deaminating), EC 4.4.1.15
   H2O + D-Cysteine => NH3 + Pyruvate + H2S  (cytosol)

19. L-cysteate bisulfite-lyase (deaminating), EC 4.4.1.25
   H2O + L-Cysteate => NH3 + Pyruvate + Sulfite  (cytosol)

Subsystem: Cysteine and methionine metabolism